One subsystem of 176279.9 (emmamglass/PATHGENN), a genome-scale metabolic model of Staphylococcus epidermidis RP62A: 16 reactions and 26 genes.
The model file names no subsystems; reactions are grouped by the subsystem or pathway that their identifiers have in BiGG, VMH, KEGG or MetaCyc, so a group may be only a fragment of its pathway.
The model names genes by KEGG entries, such as ser:SERP2080. These are probably homologs, not this organism's own genes.

1. (S)-lactaldehyde:NAD+ oxidoreductase, EC 1.2.1.-, 1.2.1.21, 1.2.1.22
   L-Lactaldehyde + H2O + NAD <-> NADH + 2 H+ + L-Lactate  (cytosol)
   Genes: ser:SERP2080

2. Lactate Racemase, EC 5.1.2.1
   L-Lactate <-> D-Lactate  (cytosol)
   Genes: sep:SE0374

3. Glyoxalase Ii, EC 3.1.2.6
   (R)-S-Lactoylglutathione + H2O <-> D-Lactate + GSH + H+  (cytosol)
   Genes: phx:KGNDJEFE_00345 or sav:SAV0046 or myg:ASO20_01050 or cbol:CGC65_25680 or ser:SERP1110 or sep:SE0129 or suw:SATW20_00780 or cmiu:B1H56_04040

4. (R)-S-Lactoylglutathione methylglyoxal-lyase (isomerizing), EC 4.4.1.5
   (R)-S-Lactoylglutathione <-> GSH + 2-Oxopropanal  (cytosol)
   Genes: dmt:DESME_04090 or tpd:Teth39_1047

5. Aldehyde Dehydrogenase, EC 1.2.1.22, 1.2.1.23, 1.2.1.3
   2-Oxopropanal + H2O + NAD <-> NADH + Pyruvate + 2 H+  (cytosol)
   Genes: ser:SERP2080

6. NTP:pyruvate O2-phosphotransferase, EC 2.7.1.40
   NTP + Pyruvate <-> NDP + Phosphoenolpyruvate + H+  (cytosol)
   Genes: ser:SERP1261

7. 'malic' enzyme, EC 1.1.1.38, 1.1.1.39
   NAD + L-Malate <-> NADH + CO2 + Pyruvate  (cytosol)
   Genes: ser:SERP1265

8. D-Lactate Dehydrogenase, EC 1.1.1.28
   NAD + D-Lactate <-> NADH + Pyruvate + H+  (cytosol)
   Genes: ser:SERP2133 or ser:SERP2087

9. Pyruvate Formate Lyase, EC 2.3.1.54
   CoA + Pyruvate <-> Acetyl-CoA + Formate  (cytosol)
   Genes: ser:SERP2366

10. Acetyl Adenylate:Coa Acetyltransferase, EC 6.2.1.1
   CoA + Acetyl adenylate <-> AMP + Acetyl-CoA + H+  (cytosol)
   Genes: ser:SERP2172

11. Ppdk, EC 2.7.9.1
   ATP + Phosphate + Pyruvate -> PPi + AMP + Phosphoenolpyruvate + 2 H+  (cytosol)
   Genes: ser:SERP2170

12. Pyruvate:oxygen 2-oxidoreductase (phosphorylating), EC 1.2.3.3
   O2 + Phosphate + Pyruvate + H+ -> Acetylphosphate + CO2 + H2O2  (cytosol)
   Genes: ser:SERP2115

13. Acylphosphatase, EC 3.6.1.7
   Acetylphosphate + H2O -> Phosphate + Acetate + H+  (cytosol)
   Genes: ser:SERP0974

14. ATP:acetate adenylyltransferase, EC 6.2.1.1
   ATP + Acetate -> Acetyl adenylate + PPi  (cytosol)
   Genes: ser:SERP2172

15. D-Lactaldehyde Dehydrogenase, EC 1.1.1.21, 1.1.1.78, 1.1.1.79
   D-Lactaldehyde + NAD <-> NADH + H+ + 2-Oxopropanal  (cytosol)
   Genes: baci:B1NLA3E_11100

16. (S)-Malate:(acceptor) oxidoreductase, EC 1.1.5.4
   FAD + L-Malate <-> FADH2 + Oxaloacetate  (cytosol)
   Genes: ser:SERP2168 or ser:SERP2412 or ser:SERP1955 or ser:SERP2312

Genes: ser:SERP2080, ser:SERP1261, phx:KGNDJEFE_00345, sav:SAV0046, myg:ASO20_01050, cbol:CGC65_25680, ser:SERP1110, sep:SE0129, suw:SATW20_00780, cmiu:B1H56_04040, dmt:DESME_04090, tpd:Teth39_1047, sep:SE0374, baci:B1NLA3E_11100, ser:SERP2172, ser:SERP1265, ser:SERP0974, ser:SERP2133, ser:SERP2087, ser:SERP2168, ser:SERP2412, ser:SERP1955, ser:SERP2312, ser:SERP2366, ser:SERP2170, ser:SERP2115

Subsystem: Pyruvate metabolism